Steroid hormone biosynthesis in Listeria monocytogenes serotype 4b str. 02-1289
Subsystem of 1196172.3 (emmamglass/PATHGENN), a genome-scale metabolic model of Listeria monocytogenes serotype 4b str. 02-1289. It holds 3 reactions and 2 genes.
The model file names no subsystems; reactions are grouped by the subsystem or pathway that their identifiers have in BiGG, VMH, KEGG or MetaCyc, so a group may be only a fragment of its pathway.
The model names genes by KEGG entries, such as lla:L176238. These are probably homologs, not this organism's own genes.

- 5alpha-Pregnane-3,20-dione + NADP ⇌ Progesterone + NADPH + H+ in the cytosol. 5alpha-pregnane-3,20-dione:NADP+ 5-oxidoreductase (EC 1.3.1.22, 1.3.1.30), encoded by lla:L176238.
- DOC + NADPH + H+ ⇌ Allopregnane-21-ol-3,20-dione + NADP in the cytosol. 5alpha-Dihydrodeoxycorticosterone:NADP+ 5-oxidoreductase (EC 1.3.1.30), encoded by lla:L176238.
- Estrone 3-sulfate + H2O → Estrone + Sulfate + H+ in the cytosol. Estrone 3-sulfate sulfohydrolase (EC 3.1.6.1, 3.1.6.2), encoded by vir:X953_15095.

Genes: lla:L176238, vir:X953_15095